A KEGG organism pathway
Organism: Escherichia coli O104:H4 2011C-3493 (EAEC) (Prokaryotes > Bacteria > Enterobacteria > Escherichia)
The steps and any description are KEGG's general ones. This genome's genes are matched to them by orthology.

Genes
* O3K_05885: DNA mismatch repair protein MutS [K03555]
* mutL (O3K_22795): DNA mismatch repair protein [K03572]
* O3K_05355: DNA mismatch repair protein [K03573]
* uvrD (O3K_24800): DNA-dependent helicase II [K03657; EC 5.6.2.4]
* sbcB (O3K_09360): exonuclease I [K01141; EC 3.1.11.1]
* xseA (O3K_06870): exodeoxyribonuclease VII large subunit [K03601; EC 3.1.11.6]
* O3K_19395: exodeoxyribonuclease VII small subunit [K03602; EC 3.1.11.6]
* O3K_10720: exodeoxyribonuclease X [K10857; EC 3.1.11.-]
* O3K_05005: ssDNA exonuclease RecJ [K07462; EC 3.1.-.-]
* O3K_23555: single-stranded DNA-binding protein [K03111]
* O3K_25882: single-stranded DNA-binding protein [K03111]
* O3K_07610: hypothetical protein [K03111]
* dnaE (O3K_20650): DNA polymerase III subunit alpha [K02337; EC 2.7.7.7]
* O3K_00010: DNA polymerase III subunit beta [K02338; EC 2.7.7.7]
* O3K_19140: DNA polymerase III subunits gamma and tau [K02343; EC 2.7.7.7]
* holA (O3K_18390): DNA polymerase III subunit delta [K02340; EC 2.7.7.7]
* O3K_15065: DNA polymerase III subunit delta' [K02341; EC 2.7.7.7]
* O3K_20510: DNA polymerase III subunit epsilon [K02342; EC 2.7.7.7]
* O3K_10730: DNA polymerase III subunit theta [K02345; EC 2.7.7.7]
* O3K_22345: DNA polymerase III subunit chi [K02339; EC 2.7.7.7]
* O3K_21690: DNA polymerase III subunit psi [K02344; EC 2.7.7.7]
* ligB (O3K_00605): NAD-dependent DNA ligase LigB [K01972; EC 6.5.1.2]
* ligA (O3K_07345): NAD-dependent DNA ligase LigA [K01972; EC 6.5.1.2]
* O3K_02135: DNA adenine methylase [K06223; EC 2.1.1.72]

Name of this pathway: Mismatch repair - Escherichia coli O104:H4 2011C-3493 (EAEC)
KEGG pathway esl03430
Class: Genetic Information Processing > Replication and repair

DNA mismatch repair (MMR) is a highly conserved biological pathway that plays a key role in maintaining genomic stability. MMR corrects DNA mismatches generated during DNA replication, thereby preventing mutations from becoming permanent in dividing cells. MMR also suppresses homologous recombination and was recently shown to play a role in DNA damage signaling. Defects in MMR are associated with genome-wide instability, predisposition to certain types of cancer including HNPCC, resistance to certain chemotherapeutic agents, and abnormalities in meiosis and sterility in mammalian systems. The Escherichia coli MMR pathway has been extensively studied and is well characterized. In E. coli, the mismatch-activated MutS-MutL-ATP complex licenses MutH to incise the nearest unmethylated GATC sequence. UvrD and an exonuclease generate a gap. This gap is filled by pol III and DNA ligase. The GATC sites are then methylated by Dam. Several human MMR proteins have been identified based on their homology to E. coli MMR proteins. These include human homologs of MutS and MutL. Although E. coli MutS and MutL proteins are homodimers, human MutS and MutL homologs are heterodimers. The role of hemimethylated dGATC sites as a signal for strand discrimination is not conserved from E. coli to human. Human MMR is presumed to be nick-directed in vivo, and is thought to discriminate daughter and template strands using a strand-specific nick.
